One subsystem of Path2Models BMID000000141054, a genome-scale metabolic model of Sulfolobus islandicus (strain M.16.27): 9 reactions and 8 genes.
The model assigns no subsystems; reactions are grouped by the KEGG pathway of their KEGG reaction, so a group may be only a fragment of its pathway. Arrows are two-way because the pipeline did not curate directions.

reaction | equation | compartment | EC | gene rule | PMID
O3-acetyl-L-serine:hydrogen-sulfide 2-amino-2-carboxyethyltransferase | acetate + L-cysteine zwitterion <-> O-acetyl-L-serine zwitterion + hydrogen sulfide | intracellular | 2.5.1.47, 2.5.1.49, 2.5.1.65, 4.2.99.8 | M1627_RS09330 | -
O4-succinyl-L-homoserine:hydrogen sulfide S-(3-amino-3-carboxypropyl)transferase | O-succinyl-L-homoserinate(1-) + hydrogen sulfide <-> homocysteine zwitterion + succinate(2-) | intracellular | 2.5.1.-, 2.5.1.48, 4.2.99.9 | M1627_RS00820 | -
hydrogen-sulfide:NADP+ oxidoreductase | 3 H2O + 3 NADP(+) + hydrogen sulfide <-> 3 H(+) + 3 NADPH + HSO(3)(-) | intracellular | 1.8.1.2, 1.8.2.2 | M1627_RS12555 | -
adenosine 3',5'-bisphosphate,sulfite:oxidized-thioredoxin oxidoreductase (3'-phosphoadenosine-5'-phosphosulfate -forming) | H(+) + thioredoxin disulfide + adenosine 3',5'-bisphosphate + HSO(3)(-) <-> thioredoxin + 3'-phosphoadenosine-5'-phosphosulfate | intracellular | 1.8.4.8 | M1627_RS12550 or MetaCyc_GH3D_2595_MONOMER | -
Hydrogen-sulfide:ferredoxin oxidoreductase | 8 H(+) + 3 reduced ferredoxin + HSO(3)(-) <-> 3 oxidized ferredoxin + 3 H2O + hydrogen sulfide | intracellular | 1.8.7.1 | M1627_RS12555 | -
hydrogen-sulfide:acceptor oxidoreductase | 3 H2O + hydrogen sulfide + an oxidized electron acceptor <-> 6 H(+) + AH2 + HSO(3)(-) | intracellular | 1.8.99.1 | M1627_RS12555 | -
ATP:sulfate adenylyltransferase | H(+) + ATP + sulfate <-> diphosphate(3-) + adenosine 5'-phosphosulfate | intracellular | 2.7.7.4 | sat or MetaCyc_GH3D_2073_MONOMER or MetaCyc_GH3D_2594_MONOMER | -
ADP:sulfate adenylyltransferase | H(+) + sulfate + ADP <-> adenosine 5'-phosphosulfate + phosphate | intracellular | 2.7.7.5 | sat | -
Adenylylsulfate sulfohydrolase | H2O + adenosine 5'-phosphosulfate <-> 2 H(+) + AMP + sulfate | intracellular | 3.6.2.1 | sat | -

Genes: sat, MetaCyc_GH3D_2073_MONOMER, MetaCyc_GH3D_2594_MONOMER, M1627_RS00820, M1627_RS09330, M1627_RS12550, MetaCyc_GH3D_2595_MONOMER, M1627_RS12555

Subsystem: Sulfur metabolism